Ubiquinone and other terpenoid-quinone biosynthesis in an organism or community that the file does not name
Subsystem of 1496.6058.PATRIC.KEGGprot.bhi (csbl/cdifficile_diet_interactions), a genome-scale metabolic model of an organism or community that the file does not name. It holds 15 reactions and 27 genes.
The model file names no subsystems; reactions are grouped by the subsystem or pathway that their identifiers have in BiGG, VMH, KEGG or MetaCyc, so a group may be only a fragment of its pathway.
Identifiers like pdc:CDIF630_03092 are KEGG genes, often of other species, which seem to stand in for this genome's matching genes.

reaction | equation | compartment | EC | gene rule | PMID
Tyrosine Transaminase | L-Tyrosine + 2-Oxoglutarate ⇌ p-hydroxyphenylpyruvate + L-Glutamate | cytosol | 2.6.1.1, 2.6.1.5, 2.6.1.57 | pdc:CDIF630_03092 or cdf:CD630_13390 or cdf:CD630_23820 or cdf:CD630_01070 or cdf:CD630_22000 or tep:TepRe1_2041 or cdf:CD630_15490 or mdv:C5Q96_00430 | -
4-Hydroxyphenylpyruvate-Dioxygenase-Rxn.E | O2 + p-hydroxyphenylpyruvate → Homogentisate + CO2 | cytosol | 1.13.11.27 | eta:ETA_15010 | -
RXN-2562 | delta-Tocopherol + S-Adenosyl-L-methionine → S-Adenosyl-homocysteine + beta-Tocopherol + H+ | cytosol | 2.1.1.95 | syp:SYNPCC7002_A1791 or plp:Ple7327_2620 | -
R05614 | 2-Octaprenyl-3-methyl-5-hydroxy-6-methoxy-1,4-benzoquinone + S-Adenosyl-L-methionine ⇌ Ubiquinone-8 + S-Adenosyl-homocysteine + 3 H+ | cytosol | 2.1.1.64 | bhan:CGC63_11090 or aft:BBF96_13790 or abao:BEQ56_10890 or dmz:X794_02625 | -
S-Adenosyl-L-Methionine:3-(All-Trans-Octaprenyl)Benzene-1,2-Diol 2-O-Methyltransferase | 2-Octaprenyl-6-hydroxyphenol + S-Adenosyl-L-methionine ⇌ 2-Octaprenyl-6-methoxyphenol + S-Adenosyl-homocysteine + H+ | cytosol | 2.1.1.222 | bhan:CGC63_11090 or aft:BBF96_13790 or abao:BEQ56_10890 or dmz:X794_02625 | -
S-Adenosyl-L-Methionine:3-Polyprenylcatechol 1-O-Methyltransferase; | 3-Polyprenylcatechol + S-Adenosyl-L-methionine ⇌ 2-Polyprenyl-6-methoxyphenol + S-Adenosyl-homocysteine + H+ | cytosol | 2.1.1.-, 2.1.1.222 | bhan:CGC63_11090 or aft:BBF96_13790 or abao:BEQ56_10890 or dmz:X794_02625 | -
R08781 | 2-Polyprenyl-3-methyl-5-hydroxy-6-methoxy-1,4-benzoquinone + S-Adenosyl-L-methionine ⇌ S-Adenosyl-homocysteine + Q | cytosol | 2.1.1.114, 2.1.1.64 | bhan:CGC63_11090 or aft:BBF96_13790 or abao:BEQ56_10890 or dmz:X794_02625 | -
R08774 | 2-Polyprenyl-6-methoxy-1,4-benzoquinone + S-Adenosyl-L-methionine ⇌ 2-Polyprenyl-3-methyl-6-methoxy-1,4-benzoquinone + S-Adenosyl-homocysteine + H+ | cytosol | 2.1.1.201 | ppac:PAP_00210 or dly:Dehly_0113 or abat:CFX1CAM_1193 | -
S-Adenosyl-L-Methione:Demethylmenaquinone Methyltransferase | 2dmmq7 + S-Adenosyl-L-methionine ⇌ S-Adenosyl-homocysteine + H+ + mql7 | cytosol | 2.1.1.163 | ppac:PAP_00210 or dly:Dehly_0113 or abat:CFX1CAM_1193 | -
S-adenosyl-L-methione:demethylmenaquinol methyltransferase | Demethylmenaquinol + S-Adenosyl-L-methionine ⇌ S-Adenosyl-homocysteine + H+ + Menaquinol | cytosol | 2.1.1.163 | ppac:PAP_00210 or dly:Dehly_0113 or abat:CFX1CAM_1193 | -
Nadh:Menaquinone Oxidoreductase | mql7 + NADH + H+ ⇌ Menaquinol + NAD | cytosol | 1.6.5.2 | dto:TOL2_C35980 or mhi:Mhar_2273 or dwd:DSCW_49790 or dat:HRM2_16600 or cdf:CD630_08100 or rpj:N234_36945 or bbp:BBPR_1114 or cdc:CD196_1330 | -
S-adenosyl-L-methionine:gamma-tocopherol 5-O-methyltransferase | gamma-Tocopherol + S-Adenosyl-L-methionine → Vitamin E + S-Adenosyl-homocysteine + H+ | cytosol | 2.1.1.95 | syp:SYNPCC7002_A1791 or plp:Ple7327_2620 | -
4-hydroxy-3-polyprenylbenzoate carboxy-lyase | 2-Polyprenylphenol + CO2 ⇌ 4-Hydroxy-3-polyprenylbenzoate + H+ | cytosol | 4.1.1.- | din:Selin_2041 | -
rxn03397_c | 2-Octaprenyl-6-methoxy-1,4-benzoquinone + S-Adenosyl-L-methionine → 2-Octaprenyl-3-methyl-6-methoxy-1,4-benzoquinone + S-Adenosyl-homocysteine + H+ | cytosol | 2.1.1.201 | ppac:PAP_00210 or dly:Dehly_0113 or abat:CFX1CAM_1193 | -
rxn04674 | Demethylphylloquinone + S-Adenosyl-L-methionine → Vitamin K1 + S-Adenosyl-homocysteine + H+ | cytosol | 2.1.1.163 | ppac:PAP_00210 or dly:Dehly_0113 or abat:CFX1CAM_1193 | -

Genes: pdc:CDIF630_03092, cdf:CD630_13390, cdf:CD630_23820, cdf:CD630_01070, cdf:CD630_22000, tep:TepRe1_2041, cdf:CD630_15490, mdv:C5Q96_00430, dto:TOL2_C35980, mhi:Mhar_2273, dwd:DSCW_49790, dat:HRM2_16600, cdf:CD630_08100, rpj:N234_36945, bbp:BBPR_1114, cdc:CD196_1330, eta:ETA_15010, syp:SYNPCC7002_A1791, plp:Ple7327_2620, bhan:CGC63_11090, aft:BBF96_13790, abao:BEQ56_10890, dmz:X794_02625, din:Selin_2041, ppac:PAP_00210, dly:Dehly_0113, abat:CFX1CAM_1193